One subsystem of SRR9220442.asm1 (Gibbons-Lab/2021_microbiome_course_data), a genome-scale metabolic model of an organism or community that the file does not name: 4 reactions and 2 genes.
The model file names no subsystems; reactions are grouped by the subsystem or pathway that their identifiers have in BiGG, VMH, KEGG or MetaCyc, so a group may be only a fragment of its pathway.

reaction | equation | compartment | EC | gene rule | PMID
Hydroxymethylpyrimidine kinase (CTP) | 4-Amino-5-hydroxymethyl-2-methylpyrimidine + CTP → 4-Amino-2-methyl-5-phosphomethylpyrimidine + CDP + H+ | cytosol | - | k141_11_184 | -
Hydroxymethylpyrimidine kinase (UTP) | 4-Amino-5-hydroxymethyl-2-methylpyrimidine + UTP → 4-Amino-2-methyl-5-phosphomethylpyrimidine + H+ + UDP | cytosol | - | k141_11_184 | -
Hydroxymethylpyrimidine kinase (GTP) | 4-Amino-5-hydroxymethyl-2-methylpyrimidine + GTP → 4-Amino-2-methyl-5-phosphomethylpyrimidine + GDP + H+ | cytosol | - | k141_11_184 | -
Phosphopantothenate-cysteine ligase | D-4'-Phosphopantothenate + CTP + L-Cysteine → N-((R)-4-Phosphopantothenoyl)-L-cysteine + CDP + H+ + Phosphate | cytosol | 6.3.2.5 | k141_17_10 | -

Subsystem: Vitamins and Cofactor Biosynthesis